Purine and Pyrimidine Biosynthesis in Lactobacillus ultunensis DSM 16047
Subsystem of MegaModel for ASV01569 from 3 GCFs (ModelSEED/ProjectNotebooks), a genome-scale metabolic model of Lactobacillus ultunensis DSM 16047. It holds 19 reactions and 23 genes.
The model file names no subsystems; reactions are grouped by the subsystem or pathway that their identifiers have in BiGG, VMH, KEGG or MetaCyc, so a group may be only a fragment of its pathway.

1. aspartate carbamoyltransferase, EC 2.1.3.2
   Carbamoyl phosphate + L-aspartate -> N-Carbamoyl-L-aspartate + proton + hydrogenphosphate  (cytosol)
   Genes: 525365.3.1385_5.peg

2. Dihydroorotase, EC 3.5.2.3
   (S)-dihydroorotate + Water <-> N-Carbamoyl-L-aspartate + proton  (cytosol)
   Genes: 525365.3.1384_6.peg

3. CTP Synthase (Glutamine), EC 6.3.4.2
   ATP + L-glutamine + Water + UTP -> ADP + CTP + L-glutamate + 2 proton + hydrogenphosphate  (cytosol)
   Genes: 525365.3.1687_19.peg

4. Orotidine-5-Phosphate Decarboxylase, EC 4.1.1.23
   Orotidine 5-phosphate + proton -> Carbon dioxide + UMP  (cytosol)
   Genes: 525365.3.1388_14.peg

5. yUMP synthetase, EC 4.2.1.70
   alpha-D-Ribose 5-phosphate + uracil <-> Pseudouridine 5-phosphate + Water  (cytosol)
   Genes: (525365.3.peg.1204 and 525365.3.peg.1340 and 525365.3.peg.272) or (525365.3.peg.1294 and 525365.3.peg.1783)

6. Glutamine Phosphoribosyldiphosphate Amidotransferase, EC 2.4.2.14
   L-glutamine + Water + 5-Phospho-alpha-D-ribose 1-diphosphate -> 5-Phospho-beta-D-ribosylamine + L-glutamate + Diphosphate  (cytosol)
   Genes: 891391.3.1659.peg

7. phosphoribosylaminoimidazolesuccinocarboxamide synthase, EC 6.3.2.6
   5-amino-1-(5-phospho-D-ribosyl)imidazole-4-carboxylate + L-aspartate + ATP -> (S)-2-[5-Amino-1-(5-phospho-D-ribosyl)imidazole-4-carboxamido]succinate + ADP + proton + hydrogenphosphate  (cytosol)
   Genes: 891391.3.1663_10.peg

8. adenylosuccinate lyase, EC 4.3.2.2
   (S)-2-[5-Amino-1-(5-phospho-D-ribosyl)imidazole-4-carboxamido]succinate <-> 5-Amino-1-(5-Phospho-D-ribosyl)imidazole-4-carboxamide + Fumarate  (cytosol)
   Genes: 525365.3.peg.796

9. Phosphoribosylaminoimidazolecarboxamide Formyltransferase, EC 2.1.2.3
   10-Formyltetrahydrofolate + 5-Amino-1-(5-Phospho-D-ribosyl)imidazole-4-carboxamide <-> 5-Formamido-1-(5-phospho-D-ribosyl)imidazole-4-carboxamide + 5,6,7,8-Tetrahydrofolate  (cytosol)
   Genes: 891391.3.1656_12.peg

10. IMP Cyclohydrolase, EC 2.1.2.3, 3.5.4.10
   Water + IMP <-> 5-Formamido-1-(5-phospho-D-ribosyl)imidazole-4-carboxamide  (cytosol)
   Genes: 891391.3.1656_12.peg

11. adenylsuccinate lyase, EC 4.3.2.2
   N6-(1,2-Dicarboxyethyl)-AMP <-> Fumarate + AMP  (cytosol)
   Genes: 525365.3.peg.796

12. Fumarate dependent DHORD, EC 1.3.98.1
   (S)-dihydroorotate + Fumarate -> Orotate + Succinate  (cytosol)
   Genes: 525365.3.1387_9.peg

13. Phosphoribosylformylglycinamidine Synthase, EC 6.3.5.3
   ATP + N2-Formyl-N1-(5-phospho-D-ribosyl)glycinamide + L-glutamine + Water -> ADP + 2-(Formamido)-N1-(5-phospho-D-ribosyl)acetamidine + L-glutamate + proton + hydrogenphosphate  (cytosol)
   Genes: 891391.3.1660_5.peg or 891391.3.1662_7.peg

14. phosphoribosylaminoimidazole synthase, EC 6.3.3.1
   2-(Formamido)-N1-(5-phospho-D-ribosyl)acetamidine + ATP -> 5-amino-1-(5-phospho-D-ribosyl)imidazole + ADP + 2 proton + hydrogenphosphate  (cytosol)
   Genes: 525365.3.796_11.peg

15. Adenylosuccinate Synthase, EC 6.3.4.4
   L-aspartate + IMP + GTP -> N6-(1,2-Dicarboxyethyl)-AMP + GDP + 2 proton + hydrogenphosphate  (cytosol)
   Genes: 525365.3.795.peg

16. guanylate kinase (GMPdATP), EC 2.7.4.8
   dATP + GMP <-> dADP + GDP  (cytosol)
   Genes: 525365.3.peg.923 or 525365.3.peg.93

17. GMP Reductase, EC 1.7.1.7
   GMP + 2 proton + Nicotinamide adenine dinucleotide phosphate - reduced -> IMP + Nicotinamide adenine dinucleotide phosphate + Ammonium  (cytosol)
   Genes: 525365.3.794.peg

18. IMP Dehydrogenase, EC 1.1.1.205
   Water + IMP + Nicotinamide adenine dinucleotide -> proton + Nicotinamide adenine dinucleotide - reduced + Xanthosine 5-phosphate  (cytosol)
   Genes: 525365.3.1694_19.peg

19. GMP Synthase, EC 6.3.5.2
   Xanthosine 5-phosphate + ATP + L-glutamine + Water -> AMP + L-glutamate + GMP + 2 proton + Diphosphate  (cytosol)
   Genes: 525365.3.1625_17.peg

Genes: 525365.3.peg.796, 525365.3.795.peg, 525365.3.1385_5.peg, 525365.3.1687_19.peg, 525365.3.1387_9.peg, 525365.3.1384_6.peg, 525365.3.peg.923, 525365.3.peg.93, 525365.3.794.peg, 525365.3.1625_17.peg, 525365.3.1694_19.peg, 525365.3.1388_14.peg, 525365.3.796_11.peg, 525365.3.peg.1204, 525365.3.peg.1340, 525365.3.peg.272, 525365.3.peg.1294, 525365.3.peg.1783, 891391.3.1656_12.peg, 891391.3.1659.peg, 891391.3.1663_10.peg, 891391.3.1660_5.peg, 891391.3.1662_7.peg